Benzoate degradation - Azoarcus sp. DN11
KEGG pathway azd00362
Organism: Azoarcus sp. DN11 (Prokaryotes > Bacteria > Betaproteobacteria > Azoarcus)
Genes are placed on KEGG's reference pathway by orthology. The organism may not use every step.
Class: Metabolism > Xenobiotics biodegradation and metabolism

Catechol meta-cleavage, catechol => acetyl-CoA / 4-methylcatechol => propanoyl-CoA (module M00569, complete in this genome):
Step 1: Catechol => 2-Hydroxymuconate semialdehyde. Catechol + Oxygen <=> 2-Hydroxymuconate semialdehyde (R00816, EC 1.13.11.2). Catalysed by catechol 2,3-dioxygenase: CDA09_10400, CDA09_10280.
Step 2: 2-Hydroxymuconate semialdehyde => 2-Hydroxymuconate. 2-Hydroxymuconate semialdehyde + NAD+ + H2O <=> 2-Hydroxymuconate + NADH + H+ (R02762, EC 1.2.1.85). Catalysed by aminomuconate-semialdehyde/2-hydroxymuconate-6-semialdehyde dehydrogenase: CDA09_10435, CDA09_10315.
Step 3: 2-Hydroxymuconate <=> gamma-Oxalocrotonate (R03966, EC 5.3.2.6). Catalysed by 4-oxalocrotonate tautomerase: CDA09_10450, CDA09_11725, CDA09_10345, CDA09_15080.
Step 4: gamma-Oxalocrotonate => 2-Hydroxy-2,4-pentadienoate. gamma-Oxalocrotonate <=> 2-Hydroxy-2,4-pentadienoate + CO2 (R02602, EC 4.1.1.77). Catalysed by 2-oxo-3-hexenedioate decarboxylase: dmpH (CDA09_10445), dmpH (CDA09_10340).
- Alternative to steps 2-4: 2-Hydroxymuconate semialdehyde => 2-Hydroxy-2,4-pentadienoate. 2-Hydroxy-2,4-pentadienoate + Formate <=> 2-Hydroxymuconate semialdehyde + H2O (R02604, EC 3.7.1.9). Catalysed by 2-hydroxymuconate-semialdehyde hydrolase: CDA09_10320, CDA09_21415.
Step 5: 2-Hydroxy-2,4-pentadienoate => 4-Hydroxy-2-oxopentanoate. 2-Hydroxy-2,4-pentadienoate + H2O <=> 4-Hydroxy-2-oxopentanoate (R02601, EC 4.2.1.80). Catalysed by 2-oxopent-4-enoate/cis-2-oxohex-4-enoate hydratase: dmpE (CDA09_10440), CDA09_09955, dmpE (CDA09_10325), dmpE (CDA09_21440).
Step 6: 4-Hydroxy-2-oxopentanoate => Pyruvate + Acetaldehyde. Acetaldehyde + Pyruvate <=> 4-Hydroxy-2-oxopentanoate (R00750, EC 4.1.3.39). Catalysed by 4-hydroxy-2-oxovalerate/4-hydroxy-2-oxohexanoate aldolase: dmpG (CDA09_10460), dmpG (CDA09_09965), dmpG (CDA09_10335), dmpG (CDA09_21430).
Step 7: Acetaldehyde <=> Acetyl-CoA. Acetaldehyde + CoA + NAD+ <=> Acetyl-CoA + NADH + H+ (R00228, EC 1.2.1.10). Catalysed by acetaldehyde/propanal dehydrogenase: CDA09_10455, CDA09_09960, CDA09_10330, CDA09_21435.
Step 8: New starting compound: 4-Methylcatechol => 2-Hydroxy-5-methyl-cis,cis-muconic semialdehyde. 4-Methylcatechol + Oxygen <=> 2-Hydroxy-5-methyl-cis,cis-muconic semialdehyde (R05295, EC 1.13.11.2). Catalysed by catechol 2,3-dioxygenase: CDA09_10400, CDA09_10280.
Step 9: 2-Hydroxy-5-methyl-cis,cis-muconic semialdehyde => 2-Hydroxy-5-methyl-cis,cis-muconate. 2-Hydroxy-5-methyl-cis,cis-muconic semialdehyde + NAD+ + H2O <=> 2-Hydroxy-5-methyl-cis,cis-muconate + NADH + H+ (R05353, EC 1.2.1.85). Catalysed by aminomuconate-semialdehyde/2-hydroxymuconate-6-semialdehyde dehydrogenase: CDA09_10435, CDA09_10315.
Step 10: 2-Hydroxy-5-methyl-cis,cis-muconate <=> 2-Oxo-5-methyl-cis-muconate (R05389, EC 5.3.2.6). Catalysed by 4-oxalocrotonate tautomerase: CDA09_10450, CDA09_11725, CDA09_10345, CDA09_15080.
Step 11: 2-Oxo-5-methyl-cis-muconate => 2-Hydroxy-cis-hex-2,4-dienoate. 2-Oxo-5-methyl-cis-muconate <=> 2-Hydroxy-cis-hex-2,4-dienoate + CO2 (R05374, EC 4.1.1.77). Catalysed by 2-oxo-3-hexenedioate decarboxylase: dmpH.
- Alternative to steps 9-11: 2-Hydroxy-5-methyl-cis,cis-muconic semialdehyde => 2-Hydroxy-cis-hex-2,4-dienoate. 2-Hydroxy-5-methyl-cis,cis-muconic semialdehyde + H2O <=> Formate + 2-Hydroxy-cis-hex-2,4-dienoate (R05865, EC 3.7.1.9). Catalysed by 2-hydroxymuconate-semialdehyde hydrolase: CDA09_10320, CDA09_21415.
Step 12: 2-Hydroxy-cis-hex-2,4-dienoate => 4-Hydroxy-2-oxohexanoic acid. 2-Hydroxy-cis-hex-2,4-dienoate + H2O <=> 4-Hydroxy-2-oxohexanoic acid (R05864, EC 4.2.1.132). Catalysed by 2-oxopent-4-enoate/cis-2-oxohex-4-enoate hydratase: dmpE, CDA09_09955.
Step 13: 4-Hydroxy-2-oxohexanoic acid => Pyruvate + Propanal. Propanal + Pyruvate <=> 4-Hydroxy-2-oxohexanoic acid (R05298, EC 4.1.3.43). Catalysed by 4-hydroxy-2-oxovalerate/4-hydroxy-2-oxohexanoate aldolase: dmpG.
Step 14: Propanal => Propanoyl-CoA. Propanal + NAD+ + CoA <=> Propanoyl-CoA + NADH + H+ (R09097, EC 1.2.1.87). Catalysed by acetaldehyde/propanal dehydrogenase: CDA09_10455, CDA09_09960, CDA09_10330, CDA09_21435.

Benzoate degradation, cyclohexanecarboxylic acid =>pimeloyl-CoA (module M00540, complete in this genome):
Step 1: Cyclohexane-1-carboxylate => Cyclohexane-1-carbonyl-CoA. Cyclohexane-1-carboxylate + CoA + ATP <=> Cyclohexane-1-carbonyl-CoA + AMP + Diphosphate (R05620, EC 6.2.1.-). Catalysed by cyclohexanecarboxylate-CoA ligase: aliA (CDA09_11755), aliA (CDA09_18595).
Step 2: Cyclohexane-1-carbonyl-CoA => Cyclohex-1-ene-1-carbonyl-CoA. Cyclohexane-1-carbonyl-CoA + Acceptor <=> Cyclohex-1-ene-1-carbonyl-CoA + Reduced acceptor (R05619, EC 1.3.-.-). Catalysed by cyclohexanecarboxyl-CoA dehydrogenase: aliB (CDA09_11760).
Step 3: Cyclohex-1-ene-1-carbonyl-CoA => 2-Hydroxycyclohexane-1-carbonyl-CoA. Cyclohex-1-ene-1-carbonyl-CoA + H2O <=> 2-Hydroxycyclohexane-1-carbonyl-CoA (R05600, EC 4.2.1.-). Catalysed by cyclohex-1-ene-1-carboxyl-CoA hydratase: CDA09_11750.
Step 4: 2-Hydroxycyclohexane-1-carbonyl-CoA => 2-Oxocyclohexane-1-carbonyl-CoA. 2-Hydroxycyclohexane-1-carbonyl-CoA + NAD+ <=> 2-Oxocyclohexane-1-carbonyl-CoA + NADH + H+ (R05582, EC 1.1.1.-). Catalysed by 2-hydroxycyclohexanecarboxyl-CoA dehydrogenase: CDA09_13850, CDA09_22600, badH (CDA09_11770), CDA09_09255.
Step 5: 2-Oxocyclohexane-1-carbonyl-CoA => Pimeloyl-CoA. 2-Oxocyclohexane-1-carbonyl-CoA + H2O <=> Pimeloyl-CoA (R05592, EC 3.1.2.-). Catalysed by 2-ketocyclohexanecarboxyl-CoA hydrolase: badI (CDA09_11775).

Benzoyl-CoA degradation, benzoyl-CoA => 3-hydroxypimeloyl-CoA (module M00541, complete in this genome):
Step 1: Benzoyl-CoA => Cyclohexa-1,5-diene-1-carbonyl-CoA. Benzoyl-CoA + Reduced ferredoxin + 2 ATP + 2 H2O <=> Cyclohexa-1,5-diene-1-carbonyl-CoA + Oxidized ferredoxin + 2 Orthophosphate + 2 ADP (R02451, EC 1.3.7.8). Catalysed by benzoyl-CoA reductase subunit C: CDA09_21825, bzdN (CDA09_12160), bzdN (CDA09_22660), CDA09_09240; benzoyl-CoA reductase subunit B: CDA09_21830, bzdO (CDA09_12155), CDA09_09245, bzdO (CDA09_22655); benzoyl-CoA reductase subunit A: bzdQ (CDA09_12145), bzdQ (CDA09_22645); benzoyl-CoA reductase subunit D: CDA09_12150, CDA09_22650.
Step 2: Cyclohexa-1,5-diene-1-carbonyl-CoA <=> 6-Hydroxycyclohex-1-ene-1-carbonyl-CoA. Cyclohexa-1,5-diene-1-carbonyl-CoA + H2O <=> 6-Hydroxycyclohex-1-ene-1-carbonyl-CoA (R05597, EC 4.2.1.100). Catalysed by cyclohexa-1,5-dienecarbonyl-CoA hydratase: CDA09_21775, CDA09_12110.
Step 3: 6-Hydroxycyclohex-1-ene-1-carbonyl-CoA => 6-Oxocyclohex-1-ene-1-carbonyl-CoA. 6-Hydroxycyclohex-1-ene-1-carbonyl-CoA + NAD+ <=> 6-Oxocyclohex-1-ene-1-carbonyl-CoA + NADH + H+ (R05581, EC 1.1.1.368). Catalysed by 6-hydroxycyclohex-1-ene-1-carbonyl-CoA dehydrogenase: had (CDA09_21785), had (CDA09_12105).
Step 4: 6-Oxocyclohex-1-ene-1-carbonyl-CoA => 3-Hydroxypimeloyl-CoA. 6-Oxocyclohex-1-ene-1-carbonyl-CoA + 2 H2O <=> 3-Hydroxypimeloyl-CoA (R05594, EC 3.7.1.21). Catalysed by 6-oxocyclohex-1-ene-carbonyl-CoA hydrolase: oah (CDA09_21780), oah (CDA09_12100).

Benzene degradation, benzene => catechol (module M00548, complete in this genome):
Step 1: Benzene => Phenol. Benzene + Oxygen + NADH + H+ <=> Phenol + NAD+ + H2O (R10042, EC 1.14.13.244). Catalysed by phenol/toluene 2-monooxygenase (NADH) P3/A3: CDA09_10420, CDA09_10265; phenol/toluene 2-monooxygenase (NADH) P1/A1: CDA09_10410, CDA09_10255; phenol/toluene 2-monooxygenase (NADH) P2/A2: CDA09_10415, CDA09_10260; phenol/toluene 2-monooxygenase (NADH) P4/A4: CDA09_10425, CDA09_10270; phenol/toluene 2-monooxygenase (NADH) P5/A5: CDA09_10430, CDA09_10275; phenol/toluene 2-monooxygenase (NADH) P0/A0: CDA09_10405, CDA09_10250.
Step 2: Phenol => Catechol. Phenol + Oxygen + NADH + H+ <=> Catechol + NAD+ + H2O (R10043, EC 1.14.13.244). Catalysed by phenol/toluene 2-monooxygenase (NADH) P3/A3: CDA09_10420, CDA09_10265; phenol/toluene 2-monooxygenase (NADH) P1/A1: CDA09_10410, CDA09_10255; phenol/toluene 2-monooxygenase (NADH) P2/A2: CDA09_10415, CDA09_10260; phenol/toluene 2-monooxygenase (NADH) P4/A4: CDA09_10425, CDA09_10270; phenol/toluene 2-monooxygenase (NADH) P5/A5: CDA09_10430, CDA09_10275; phenol/toluene 2-monooxygenase (NADH) P0/A0: CDA09_10405, CDA09_10250.

Further reactions:
- Cyclohexane-1-carboxylate => trans-4-Hydroxycyclohexanecarboxylate. Cyclohexane-1-carboxylate + 2 Reduced ferredoxin + Oxygen + 2 H+ <=> trans-4-Hydroxycyclohexanecarboxylate + 2 Oxidized ferredoxin + H2O (R13327, EC 1.14.15.40). Catalysed by 3-phenylpropionate/trans-cinnamate dioxygenase ferredoxin reductase component: CDA09_13635; ferredoxin, 2Fe-2S: CDA09_13640, fdx (CDA09_14940).
- 3-Oxoadipyl-CoA => Succinyl-CoA + Acetyl-CoA. Succinyl-CoA + Acetyl-CoA <=> CoA + 3-Oxoadipyl-CoA (R00829, EC 2.3.1.16, 2.3.1.174). Catalysed by acetyl-CoA acyltransferase: CDA09_08790, CDA09_20510, CDA09_13600; 3-oxoadipyl-CoA thiolase: pcaF (CDA09_22750), pcaF (CDA09_10515).
- 4-Hydroxybenzoate => 4-Hydroxybenzoyl-CoA. ATP + 4-Hydroxybenzoate + CoA <=> AMP + Diphosphate + 4-Hydroxybenzoyl-CoA (R01300, EC 6.2.1.27). Catalysed by 3-hydroxybenzoate/4-hydroxybenzoate---CoA ligase: CDA09_22605.
- 4-Hydroxybenzoyl-CoA => 4-Hydroxybenzoate. 4-Hydroxybenzoyl-CoA + H2O <=> 4-Hydroxybenzoate + CoA (R01301, EC 3.1.2.23). Catalysed by 4-hydroxybenzoyl-CoA thioesterase: CDA09_22680.
- 4-Hydroxybenzoyl-CoA => Benzoyl-CoA. 4-Hydroxybenzoyl-CoA + Reduced ferredoxin <=> Benzoyl-CoA + Oxidized ferredoxin + H2O (R05316, EC 1.1.7.1). Catalysed by 4-hydroxybenzoyl-CoA reductase subunit gamma: hcrC (CDA09_02115); 4-hydroxybenzoyl-CoA reductase subunit alpha: hcrA (CDA09_02110); 4-hydroxybenzoyl-CoA reductase subunit beta: hcrB (CDA09_02105).
- Benzoyl-CoA => 2,3-Epoxy-2,3-dihydrobenzoyl-CoA. Benzoyl-CoA + NADPH + H+ + Oxygen <=> 2,3-Epoxy-2,3-dihydrobenzoyl-CoA + NADP+ + H2O (R09555, EC 1.14.13.208). Catalysed by benzoyl-CoA 2,3-epoxidase subunit A: boxA (CDA09_22745); benzoyl-CoA 2,3-epoxidase subunit B: boxB (CDA09_22740).
- 2,3-Epoxy-2,3-dihydrobenzoyl-CoA => 3,4-Didehydroadipyl-CoA semialdehyde. 2,3-Epoxy-2,3-dihydrobenzoyl-CoA + 2 H2O <=> 3,4-Didehydroadipyl-CoA semialdehyde + Formate (R09556, EC 4.1.2.44). Catalysed by benzoyl-CoA-dihydrodiol lyase: CDA09_22735.
- 3,4-Didehydroadipyl-CoA semialdehyde => 3,4-Didehydroadipyl-CoA. 3,4-Didehydroadipyl-CoA semialdehyde + NADP+ + H2O <=> 3,4-Didehydroadipyl-CoA + NADPH + H+ (R09554, EC 1.2.1.77). Catalysed by 3,4-dehydroadipyl-CoA semialdehyde dehydrogenase: CDA09_22725.
- 3-Hydroxypimeloyl-CoA => 3-Oxopimeloyl-CoA. 3-Hydroxypimeloyl-CoA + NAD+ <=> 3-Oxopimeloyl-CoA + NADH + H+ (R05305, EC 1.1.1.35). Catalysed by 3-hydroxyacyl-CoA dehydrogenase / enoyl-CoA hydratase / 3-hydroxybutyryl-CoA epimerase: CDA09_09520, CDA09_20530; 3-hydroxyacyl-CoA dehydrogenase: CDA09_20515, CDA09_17040.
- 3-Oxopimeloyl-CoA => Glutaryl-CoA. 3-Oxopimeloyl-CoA + CoA <=> Glutaryl-CoA + Acetyl-CoA (R05586, EC 2.3.1.16). Catalysed by acetyl-CoA acyltransferase: CDA09_08790, CDA09_20510, CDA09_13600.
- Glutaryl-CoA => Crotonoyl-CoA. Glutaryl-CoA + Electron-transferring flavoprotein <=> Crotonoyl-CoA + Reduced electron-transferring flavoprotein + CO2 (R02488, EC 1.3.8.6). Catalysed by glutaryl-CoA dehydrogenase: CDA09_00150.
- Crotonoyl-CoA => (S)-3-Hydroxybutanoyl-CoA. (S)-3-Hydroxybutanoyl-CoA <=> Crotonoyl-CoA + H2O (R03026, EC 4.2.1.17). Catalysed by enoyl-CoA hydratase: CDA09_04205, CDA09_11795, CDA09_09380; 3-hydroxyacyl-CoA dehydrogenase / enoyl-CoA hydratase / 3-hydroxybutyryl-CoA epimerase: CDA09_09520, CDA09_20530.
- (S)-3-Hydroxybutanoyl-CoA => Acetoacetyl-CoA. (S)-3-Hydroxybutanoyl-CoA + NADP+ <=> Acetoacetyl-CoA + NADPH + H+ (R01976, EC 1.1.1.157). Catalysed by 3-hydroxybutyryl-CoA dehydrogenase: paaC (CDA09_01680), CDA09_11800, CDA09_16520, CDA09_16965, CDA09_13605, paaC (CDA09_22665), CDA09_21790.
- Acetoacetyl-CoA => Acetyl-CoA. 2 Acetyl-CoA <=> CoA + Acetoacetyl-CoA (R00238, EC 2.3.1.16, 2.3.1.9). Catalysed by acetyl-CoA C-acetyltransferase: CDA09_14715, CDA09_09485, CDA09_09525, CDA09_15955, CDA09_09660, CDA09_09265, CDA09_21800, CDA09_20535, CDA09_16970, CDA09_17045, CDA09_02265; acetyl-CoA acyltransferase: CDA09_08790, CDA09_20510, CDA09_13600.
- Benzoate => Benzoyl-CoA. ATP + Benzoate + CoA <=> AMP + Diphosphate + Benzoyl-CoA (R01422, EC 6.2.1.25). Catalysed by benzoate-CoA ligase: CDA09_22715, CDA09_12090.
- 3-Hydroxybenzoate => 2,5-Dihydroxybenzoate. 3-Hydroxybenzoate + Oxygen + NADH + H+ <=> 2,5-Dihydroxybenzoate + NAD+ + H2O (R02589, EC 1.14.13.24). Catalysed by 3-hydroxybenzoate 6-monooxygenase: CDA09_08480.
- 3-Sulfocatechol => 2-Hydroxymuconate. 3-Sulfocatechol + Oxygen + H2O <=> 2-Hydroxymuconate + Sulfite (R07795, EC 1.13.11.2). Catalysed by catechol 2,3-dioxygenase: CDA09_10400, CDA09_10280.

Modules complete in this genome:
- Benzoate degradation, cyclohexanecarboxylic acid =>pimeloyl-CoA (M00540)
- Benzoyl-CoA degradation, benzoyl-CoA => 3-hydroxypimeloyl-CoA (M00541)
- Benzene degradation, benzene => catechol (M00548)
- Catechol meta-cleavage, catechol => acetyl-CoA / 4-methylcatechol => propanoyl-CoA (M00569)
